benzoate degradation I (aerobic) in an organism or community that the file does not name
Subsystem of GCA_900200035.1 (dienerlab/2026_strain_course), a genome-scale metabolic model of an organism or community that the file does not name. It holds 13 reactions and 2 genes.

reaction | equation | compartment | EC | gene rule | PMID
benzoate 1,2-dioxygenase | H+ + O2 + NADH + Benzoate -> NAD + cis-1,2-dihydroxybenzoate | cytosol | 1.14.12.10 | FZTC01000019_1_221 | -
(1R,6S)-1,6-dihydroxycyclohexa-2,4-diene-1-carboxylate:NAD+ oxidoreductase (decarboxylating) | NAD + cis-1,2-dihydroxybenzoate -> CO2 + NADH + Catechol | cytosol | 1.3.1.25 | FZTC01000019_1_224 | -
rxn03898 | H+ + O2 + NADPH + Benzoate -> NADP + cis-1,2-dihydroxybenzoate | cytosol | 1.14.12.10 | FZTC01000019_1_221 | -
benzoate,NADH:oxygen oxidoreductase (1,2-hydroxylating) | H+ + O2 + NADH + Benzoate -> NAD + 1,2-Dihydroxycyclohexa-3,5-diene-1-carboxylate | cytosol | 1.14.12.10 | FZTC01000019_1_221 | -
1,6-dihydroxycyclohexa-2,4-diene-1-carboxylate:NAD+ oxidoreductase | NAD + 1,2-Dihydroxycyclohexa-3,5-diene-1-carboxylate -> CO2 + NADH + Catechol | cytosol | 1.3.1.25 | FZTC01000019_1_224 | -
2-fluorobenzoate,NADH:oxygen oxidoreductase (1,2-hydroxylating) | H+ + O2 + NADH + 2-Fluorobenzoate -> NAD + 2-Fluorocyclohexadiene-cis,cis-1,2-diol-1-carboxylate | cytosol | 1.14.12.10 | FZTC01000019_1_221 | -
2-fluorobenzoate,NADH:oxygen oxidoreductase (1,2-hydroxylating) | H+ + O2 + NADH + 2-Fluorobenzoate -> NAD + 6-Fluorocyclohexadiene-cis,cis-1,2-diol-1-carboxylate | cytosol | 1.14.12.10 | FZTC01000019_1_221 | -
3-fluorobenzoate,NADH:oxygen oxidoreductase (1,2-hydroxylating) | H+ + O2 + NADH + 3-Fluorobenzoate -> NAD + 3-Fluorocyclohexadiene-cis,cis-1,2-diol-1-carboxylate | cytosol | 1.14.12.10 | FZTC01000019_1_221 | -
3-fluorocyclohexadiene-cis,cis-1,2-diol-1-carboxylate:NAD+oxidoreductase (decarboxylating) | NAD + 3-Fluorocyclohexadiene-cis,cis-1,2-diol-1-carboxylate <-> CO2 + NADH + 3-Fluorocatechol | cytosol | 1.3.1.25 | FZTC01000019_1_224 | -
3-fluorobenzoate,NADH:oxygen oxidoreductase (1,2-hydroxylating) | H+ + O2 + NADH + 3-Fluorobenzoate -> NAD + 5-Fluorocyclohexadiene-cis,cis-1,2-diol-1-carboxylate | cytosol | 1.14.12.10 | FZTC01000019_1_221 | -
5-Fluorocyclohexadiene-cis,cis-1,2-diol-1-carboxylate:NAD+oxidoreductase (decarboxylating) | NAD + 5-Fluorocyclohexadiene-cis,cis-1,2-diol-1-carboxylate <-> CO2 + NADH + 4-Fluorocatechol | cytosol | 1.3.1.25 | FZTC01000019_1_224 | -
4-fluorocyclohexadiene-cis,cis-1,2-diol-1-carboxylate:NAD+oxidoreductase (decarboxylating) | NAD + 4-Fluorocyclohexadiene-cis,cis-1,2-diol-1-carboxylate <-> CO2 + NADH + 4-Fluorocatechol | cytosol | 1.3.1.25 | FZTC01000019_1_224 | -
4-fluorobenzoate,NADH:oxygen oxidoreductase (1,2-hydroxylating) | H+ + O2 + NADH + 4-Fluorobenzoate -> NAD + 4-Fluorocyclohexadiene-cis,cis-1,2-diol-1-carboxylate | cytosol | 1.14.12.10 | FZTC01000019_1_221 | -

Genes: FZTC01000019_1_224, FZTC01000019_1_221